568814.3 (emmamglass/PATHGENN): Amino sugar and nucleotide sugar metabolism
Organism: Streptococcus suis BM407
16 reactions and 24 genes.
The model file names no subsystems; reactions are grouped by the subsystem or pathway that their identifiers have in BiGG, VMH, KEGG or MetaCyc, so a group may be only a fragment of its pathway.
Gene identifiers with a prefix, such as ssb:SSUBM407_1236, appear to be sequence matches in KEGG and can belong to other species.

1. chitobiose N-acetylglucosaminohydrolase, EC 3.2.1.52
   Chitobiose + H2O <-> 2 N-Acetyl-beta-D-glucosamine  (cytosol)
   Genes: ssb:SSUBM407_1236 or stv:V470_00295 or sgw:D7D53_08765 or ssb:SSUBM407_0787 or ssb:SSUBM407_0788 or ssus:NJAUSS_1765 or cprv:CYPRO_2013 or vig:BKP57_05100

2. UDP-N-acetylmuramate:NADP+ oxidoreductase, EC 1.1.1.158, 1.3.1.98
   NADP + UDP-MurNAc <-> UDP-N-acetylglucosamine enolpyruvate + NADPH + H+  (cytosol)
   Genes: ssb:SSUBM407_1084

3. UDP-N-acetylmuramate:NADP+ oxidoreductase, EC 1.1.1.158, 1.3.1.98
   UDP-MurNAc + NAD <-> NADH + H+ + UDP-N-acetylglucosamine enolpyruvate  (cytosol)
   Genes: ssb:SSUBM407_1084

4. phosphoenolpyruvate:N-acetyl-D-mannosamine C-(1-carboxyvinyl)transferase (phosphate-hydrolysing, 2-carboxy-2-oxoethyl-forming), EC 2.5.1.56
   N-Acetyl-D-mannosamine + H2O + Phosphoenolpyruvate -> 5-acetamido-3,5-dideoxy-D-glycero-beta-D-galacto-non-2-ulopyranosonate + Phosphate  (cytosol)
   Genes: ssb:SSUBM407_1280

5. CTP:N-acetylneuraminate cytidylyltransferase, EC 2.7.7.43
   5-acetamido-3,5-dideoxy-D-glycero-beta-D-galacto-non-2-ulopyranosonate + CTP -> CMP-N-acetylneuraminate + PPi + H+  (cytosol)
   Genes: ssb:SSUBM407_1277

6. Ctp:N-Glycoloylneuraminate Cytidylyltransferase, EC 2.7.7.43
   NeuNGc + CTP -> CMP-NeuNGc + PPi + H+  (cytosol)
   Genes: ssb:SSUBM407_1277

7. N-Acetylmuramate 6-Phosphate Hydro-Lyase (N-Acetyl-D-Glucosamine 6-Phosphate Forming), EC 4.2.1.126
   2-acetamido-3-O-[(1R)-1-carboxylatoethyl]-2-deoxy-6-O-phosphonato-beta-D-glucopyranose + H2O <-> D-Lactate + N-Acetyl-D-glucosamine 6-phosphate  (cytosol)
   Genes: ssb:SSUBM407_1796

8. N-Acetyl-D-glucosamine-6-phosphate amidohydrolase, EC 3.5.1.25
   N-Acetyl-D-glucosamine 6-phosphate + H2O <-> Acetate + D-Glucosamine phosphate  (cytosol)
   Genes: ssb:SSUBM407_0693

9. D-Glucosamine-6-Phosphate Aminohydrolase (Ketol Isomerizing), EC 3.5.99.6
   D-Glucosamine phosphate + H2O <-> NH3 + 6-O-phosphonato-beta-D-fructofuranose  (cytosol)
   Genes: ssb:SSUBM407_0199 or ssb:SSUBM407_1233

10. Phosphoglucosamine Mutase, EC 5.4.2.10
   D-Glucosamine phosphate <-> D-Glucosamine1-phosphate  (cytosol)
   Genes: ssb:SSUBM407_1367

11. Glucosamine-1-Phosphate N-Acetyltransferase, EC 2.3.1.157
   Acetyl-CoA + D-Glucosamine1-phosphate -> CoA + H+ + N-Acetyl-D-glucosamine1-phosphate  (cytosol)
   Genes: ssb:SSUBM407_1474

12. Udp-N-Acetylglucosamine Diphosphorylase, EC 2.7.7.23
   N-Acetyl-D-glucosamine1-phosphate + UTP <-> PPi + UDP-N-acetylglucosamine  (cytosol)
   Genes: ssb:SSUBM407_1474

13. UDP-N-acetyl-D-glucosamine 2-epimerase, EC 5.1.3.14
   UDP-N-acetylglucosamine <-> UDP-N-acetyl-D-mannosamine  (cytosol)
   Genes: lgz:NCTC10812_01042

14. Phosphoenolpyruvate:Udp-N-Acetyl-D-Glucosamine 1-Carboxyvinyl-Transferase, EC 2.5.1.7
   UDP-N-acetylglucosamine + Phosphoenolpyruvate -> UDP-N-acetylglucosamine enolpyruvate + Phosphate  (cytosol)
   Genes: serj:SGUI_0525 or ssu:SSU05_1170 or orn:DV701_03615 or sxi:SXIM_46370 or ssb:SSUBM407_1509

15. N-Acetyl-D-glucosamine 6-phosphate 2-epimerase, EC 5.1.3.9
   N-Acetyl-D-glucosamine 6-phosphate <-> N-Acetylmannosamine 6-phosphate  (cytosol)
   Genes: ssb:SSUBM407_0559

16. Phosphoenolpyruvate:N-Acetyl-D-Mannosamine-6-Phosphate C-(1-Carboxyvinyl)Transferase (Phosphate-Hydrolysing, 2-Carboxy-2-Oxoethyl-Forming), EC 2.5.1.56, 2.5.1.57
   N-Acetylmannosamine 6-phosphate + H2O + Phosphoenolpyruvate -> N-Acetylneuraminate 9-phosphate + Phosphate  (cytosol)
   Genes: ssb:SSUBM407_1280